One subsystem of 851.301 (emmamglass/PATHGENN), a genome-scale metabolic model of Fusobacterium nucleatum: 6 reactions and 9 genes.
The model file names no subsystems; reactions are grouped by the subsystem or pathway that their identifiers have in BiGG, VMH, KEGG or MetaCyc, so a group may be only a fragment of its pathway.
The model names genes by KEGG entries, such as fhw:RN87_09595. These are probably homologs, not this organism's own genes.

1. 4-Nitrophenylphosphatase, EC 3.1.3.1, 3.1.3.2, 3.1.3.41
   4-Nitrophenyl phosphate + H2O ⇌ PNP + Phosphate  (cytosol)
   Genes: fhw:RN87_09595 or fhw:RN87_01880

2. vanillin:NAD oxidoreductase, EC 1.2.1.67
   Vanillin + H2O + NAD ⇌ Vanillate + NADH + 2 H+  (cytosol)
   Genes: pstg:E8M01_18255

3. Acylamide aminohydrolase, EC 3.5.1.4
   Benzamide + H2O → Benzoate + NH3  (cytosol)
   Genes: lagg:B0E33_10030 or vei:Veis_0353

4. rxn07541, EC 1.7.1.-
   o-Nitrobenzoate + 2 NADPH + 2 H+ ⇌ o-Hydroxylaminobenzoate + H2O + 2 NADP  (cytosol)
   Genes: ag:BAF56676

5. 3-hydroxy-5-oxohexanoyl-CoA:acetate CoA-transferase, EC 2.8.3.-, 2.8.3.8
   3-Hydroxy-5-oxohexanoate + Acetyl-CoA ⇌ 3-Hydroxy-5-oxohexanoyl-CoA + Acetate  (cytosol)
   Genes: fpd:CTM68_06775 or fhw:RN87_00345

6. (S)-2-Hydroxy-2-Phenylacetate:Acceptor 2-Oxidoreductase, EC 1.1.99.31
   (S)-Mandelate + FMN ⇌ Benzoylformate + FMNH2  (cytosol)
   Genes: bhm:D558_0941

Genes: fhw:RN87_09595, fhw:RN87_01880, pstg:E8M01_18255, lagg:B0E33_10030, vei:Veis_0353, ag:BAF56676, fpd:CTM68_06775, fhw:RN87_00345, bhm:D558_0941

Subsystem: Aminobenzoate degradation